AGORA2 Blautia nov ERR2221279: Pyrimidine catabolism
Organism: Blautia nov ERR2221279
13 reactions and 8 genes.

1. DCMP Deaminase (DCMPDA), EC 3.5.4.12
   dCMP + H2O + H+ <=> dUMP + Ammonium  (cytosol)
   Genes: ERR2221279.contigs.RAST.CDS.4590

2. 5-Nucleotidase (dUMP) (NTD1), EC 3.1.3.5, 3.1.3.89
   dUMP + H2O => Deoxyuridine + phosphate  (cytosol)
   Genes: ERR2221279.contigs.RAST.CDS.1824

3. Dihydropyrimidinase (5, 6-Dihydrouracil) (DHPM1), EC 3.5.2.2
   5,6-dihydrouracil + H2O => N-carbamoyl-beta-alaninate + H+  (cytosol)
   Genes: ERR2221279.contigs.RAST.CDS.5616

4. Dihydropyrimidinase (Dihydrothymine) (DHPM2), EC 3.5.2.2
   5,6-dihydrothymine + H2O => 3-Ureidoisobutyrate + H+  (cytosol)
   Genes: ERR2221279.contigs.RAST.CDS.5616

5. DUTP Diphosphatase (DUTPDP), EC 3.6.1.-, 3.6.1.23, 3.6.1.9
   dUTP + H2O => dUMP + H+ + Diphosphate  (cytosol)
   Genes: ERR2221279.contigs.RAST.CDS.254 or ERR2221279.contigs.RAST.CDS.4158

6. 5-Nucleotidase (dCMP) (NTD3), EC 3.1.3.5, 3.1.3.89
   dCMP + H2O => Deoxycytidine + phosphate  (cytosol)
   Genes: ERR2221279.contigs.RAST.CDS.1824

7. Deoxycytidine Deaminase (DCYTD), EC 3.5.4.5
   Deoxycytidine + H2O + H+ => Deoxyuridine + Ammonium  (cytosol)
   Genes: ERR2221279.contigs.RAST.CDS.2184

8. 5-Nucleotidase (CMP) (NTD4), EC 3.1.3.5, 3.1.3.91
   CMP + H2O => Cytidine + phosphate  (cytosol)
   Genes: ERR2221279.contigs.RAST.CDS.1824

9. Cytidine Deaminase (CYTD), EC 3.5.4.5
   Cytidine + H2O + H+ => Ammonium + Uridine  (cytosol)
   Genes: ERR2221279.contigs.RAST.CDS.2184

10. Pyrimidine-Nucleoside Phosphorylase (Uracil) (PYNP2r), EC 2.4.2.2, 2.4.2.3
   phosphate + Uridine <=> alpha-D-Ribose 1-phosphate + uracil  (cytosol)
   Genes: ERR2221279.contigs.RAST.CDS.4046

11. 5-Nucleotidase (dTMP) (NTD5), EC 3.1.3.35, 3.1.3.5, 3.1.3.89
   dTMP + H2O => phosphate + Thymidine  (cytosol)
   Genes: ERR2221279.contigs.RAST.CDS.1824

12. P1,P4-Bis(5-nucleosyl)-tetraphosphate nucleotidohydrolase (UP4GH), EC 3.6.1.17
   H2O + P1,P4-Bis(5-uridyl) tetraphosphate; UppppU <=> 2 H+ + UMP + UTP  (cytosol)
   Genes: ERR2221279.contigs.RAST.CDS.5130

13. 5-Nucleotidase (UMP) (NTD2), EC 3.1.3.5
   H2O + UMP => phosphate + Uridine  (cytosol)
   Genes: ERR2221279.contigs.RAST.CDS.1824

Genes: ERR2221279.contigs.RAST.CDS.2184, ERR2221279.contigs.RAST.CDS.4590, ERR2221279.contigs.RAST.CDS.5616, ERR2221279.contigs.RAST.CDS.254, ERR2221279.contigs.RAST.CDS.4158, ERR2221279.contigs.RAST.CDS.1824, ERR2221279.contigs.RAST.CDS.4046, ERR2221279.contigs.RAST.CDS.5130